One subsystem of AGORA2 Streptococcus thermophilus MN ZLW 002, a genome-scale metabolic model of Streptococcus thermophilus MN ZLW 002, version 2.01: 29 reactions and 46 genes.

- O-Acetyl-L-homoserine + Reduced thioredoxin + thiosulfate(2-) <-> Acetate + H+ + L-homocysteine + Sulfite + Oxidized thioredoxin in the cytosol. O-Acetyl-L-homoserine acetate-lyase (EC 2.5.1.49), encoded by Y1U_RS04685.
- O-Acetyl-L-serine + Reduced thioredoxin + thiosulfate(2-) <-> Acetate + L-cysteine + H+ + Sulfite + Oxidized thioredoxin in the cytosol. cysteine synthase (Thiosulfate) (EC 2.5.1.47), encoded by Y1U_RS01880 or H0506_RS04155 [WP_011225850.1].
- L-cysteine + H2O -> Hydrogen sulfide + Ammonium + Pyruvate in the cytosol. Cysteine Desulfhydrase (EC 4.4.1.1), encoded by Y1U_RS05205 or (WP_011681259.1 or WP_014608227.1 or Y1U_RS05800).
- O-Acetyl-L-homoserine + Hydrogen sulfide -> Acetate + H+ + L-homocysteine in the cytosol. O-acetylhomoserine (thiol)-lyase (EC 2.5.1.49), encoded by 1187956.3.949.peg.
- S-Adenosyl-L-homocysteine + H2O <-> Adenosine + L-homocysteine in the cytosol. Adenosylhomocysteinase (EC 3.3.1.1), encoded by Y1U_RS01555 or WP_002946999.1.
- L-homocysteine + L-serine -> L-cystathionine + H2O in the cytosol. Cystathionine Beta-Synthase (EC 4.2.1.22), encoded by 1187956.3.1068_8.peg or 1187956.3.364_5.peg.
- L-cystathionine + H2O -> 2-Oxobutanoate + L-cysteine + Ammonium in the cytosol. Cystathionine G-Lyase (EC 4.4.1.1), encoded by Y1U_RS05205.
- O-Acetyl-L-homoserine + L-cysteine -> Acetate + L-cystathionine + H+ in the cytosol. O-Acetyl-L-homoserine succinate-lyase (adding cysteine) (EC 2.5.1.48), encoded by 1187956.3.349.peg.
- L-cystathionine + H2O -> L-homocysteine + Ammonium + Pyruvate in the cytosol. cystathionine b-lyase (EC 4.4.1.8), encoded by 1187956.3.1197_18.peg.
- S-Adenosyl-L-methionine + L-homocysteine -> S-Adenosyl-L-homocysteine + H+ + L-methionine in the cytosol. homocysteine S-methyltransferase (EC 2.1.1.10), encoded by 1187956.3.591.peg.
- 5 Methyltetrahydropteroyltri L glutamate + S-Adenosyl-L-homocysteine + H+ <-> S-Adenosyl-L-methionine + Tetrahydropteroyltri L glutamate in the cytosol. Methyltransferase (EC 2.1.1.-), encoded by Y1U_RS09435 or Y1U_RS09430 or metE [WP_002950451.1] or Y1U_RS03925.
- 3 S-Adenosyl-L-methionine <-> 3 5-Methylthioadenosine + 4 H+ + Nicotianamine in the cytosol. S-adenosyl-L-methionine:S-adenosyl-L-methionine 3-amino-3-carboxypropyltransferase, encoded by Y1U_RS01880 or H0506_RS04155 [WP_011225850.1].
- S-Adenosyl-L-homocysteine + H2O <-> Adenine + S-Ribosyl-L-homocysteine in the cytosol. S-adenosylhomocysteine nucleosidase reversible (EC 3.2.2.9), encoded by Y1U_RS02860 and Y1U_RS02860.
- S-Ribosyl-L-homocysteine -> 4,5-dihydroxy-2,3-pentanedione + L-homocysteine in the cytosol. S-ribosylhomocysteine cleavage enzyme (EC 4.4.1.21), encoded by H0506_RS02085 [WP_002885585.1] or Y1U_RS02060.
- L-homocysteine + S-Methyl-L-methionine -> H+ + 2 L-methionine in the cytosol. Homocysteine Methyltransferase (EC 2.1.1.10), encoded by Y1U_RS02960 or WP_011680907.1.
- ATP + H2O + L-methionine -> S-Adenosyl-L-methionine + phosphate + Diphosphate in the cytosol. Methionine Adenosyltransferase (EC 2.5.1.6), encoded by Y1U_RS05515.
- L-Methionine Sulfoxide + Reduced thioredoxin <-> H2O + L-methionine + Oxidized thioredoxin in the cytosol. L-methionine-S-oxide reductase, reversible (EC 1.8.4.13, 1.8.4.14), encoded by Y1U_RS07755 or Y1U_RS06440.
- 5-Methyltetrahydrofolate + L-homocysteine <-> H+ + L-methionine + 5,6,7,8-Tetrahydrofolate in the cytosol. 5-MethyltetrahydrofolateL-homocysteine S-methyltransferase (EC 2.1.1.13), encoded by WP_041829343.1.
- 5 Methyltetrahydropteroyltri L glutamate + L-homocysteine -> L-methionine + Tetrahydropteroyltri L glutamate in the cytosol. 5 methyltetrahydropteroyltriglutamate homocysteine S methyltransferase (EC 2.1.1.14), encoded by 1187956.3.1019_18.peg or 1187956.3.1020_18.peg or 1187956.3.1966_18.peg or 1187956.3.786_18.peg.
- 3-Sulfolactate <-> H+ + Pyruvate + Sulfite in the cytosol. 3-sulfolactate bisulfite-lyase, encoded by WP_014727653.1 or Y1U_RS07265.
- L-cysteine + O-Succinyl-L-homoserine <-> L-cystathionine + H+ + Succinate in the cytosol. O-succinylhomoserine lyase reversible (EC 4.2.99.9), encoded by Y1U_RS01810 or H0506_RS01835 [WP_002946733.1].
- O-Acetyl-L-serine + Hydrogen sulfide -> Acetate + L-cysteine + H+ in the cytosol. cysteine synthase (EC 2.5.1.47), encoded by 1187956.3.1068_8.peg or 1187956.3.364_5.peg.
- Hydrogen sulfide + O-Succinyl-L-homoserine -> H+ + L-homocysteine + Succinate in the cytosol. O-succinylhomoserine lyase (H2S), irreversible (EC 4.2.99.9), encoded by Y1U_RS04685.
- L-homoserine + Succinyl-CoA -> CoA + O-Succinyl-L-homoserine in the cytosol. homoserine O-succinyltransferase (EC 2.3.1.46), encoded by 1187956.3.1192.peg.
- H2O + O-Succinyl-L-homoserine -> 2-Oxobutanoate + H+ + Ammonium + Succinate in the cytosol. O-succinylhomoserine lyase (elimination), encoded by Y1U_RS01810 or H0506_RS01835 [WP_002946733.1].
- 3-Mercaptolactate + NAD+ <-> H+ + 3-mercaptopyruvate + NADH in the cytosol. 3-Mercaptolactate:NAD+ Oxidoreductase (EC 1.1.1.27), encoded by WP_011680946.1 or Y1U_RS03275 or Y1U_RS06130 or H0506_RS05880 [WP_011226177.1].
- Acetyl-CoA + L-serine -> O-Acetyl-L-serine + CoA in the cytosol. Serine acetyltransferase (EC 2.3.1.30), encoded by 1187956.3.1066_1.peg or 1187956.3.1819_3.peg or 1187956.3.83_1.peg.
- 2-keto-4-methylthiobutyrate + L-glutamate -> 2-Oxoglutarate + L-methionine in the cytosol. 2-keto-4-methylthiobutyrate transamination (EC 2.6.1.5, 2.6.1.57), encoded by Y1U_RS02380.
- L-serine -> Ammonium + Pyruvate in the cytosol. L-Serine Ammonia-Lyase Ec:4.3.1.17, encoded by Y1U_RS06295 and unknown gene.

Subsystem: Methionine and cysteine metabolism